Path2Models BMID000000142440: Pyrimidine metabolism
Organism: Helicobacter pylori Aklavik86
38 reactions and 34 genes.
The model assigns no subsystems; reactions are grouped by the KEGG pathway of their KEGG reaction, so a group may be only a fragment of its pathway. Arrows are two-way because the pipeline did not curate directions.

1. ATP:UMP phosphotransferase (MNXR56029_i), EC 2.7.4.14, 2.7.4.22, 2.7.4.25, 2.7.4.4
   UDP + ADP <-> ATP + UMP(2-)  (intracellular)
   Genes: HPAKL86_05115

2. Uridine 5'-monophosphate phosphohydrolase (MNXR3875_i), EC 3.1.3.1, 3.1.3.2, 3.1.3.25, 3.1.3.31, 3.1.3.5, 3.1.4.16
   H2O + UMP(2-) <-> uridine + phosphate  (intracellular)
   Genes: HPAKL86_03395

3. orotidine-5'-phosphate carboxy-lyase (UMP-forming) (MNXR3967_i), EC 4.1.1.23
   H(+) + orotidine 5'-phosphate(3-) <-> CO(2) + UMP(2-)  (intracellular)
   Genes: HPAKL86_00025

4. (S)-dihydroorotate:fumarate oxidoreductase (MNXR9364_i), EC 1.3.98.1
   orotate + succinate(2-) <-> (S)-dihydroorotate + fumarate(2-)  (intracellular)
   Genes: HPAKL86_03255

5. (S)-dihydroorotate amidohydrolase (MNXR1576_i), EC 3.5.2.3
   H2O + (S)-dihydroorotate <-> H(+) + N-carbamoyl-L-aspartate(2-)  (intracellular)
   Genes: HPAKL86_01965 or HPAKL86_02560

6. carbamoyl-phosphate:L-aspartate carbamoyltransferase (MNXR856_i), EC 2.1.3.2
   H(+) + N-carbamoyl-L-aspartate(2-) + phosphate <-> carbamoyl phosphate(2-) + L-aspartate(1-)  (intracellular)
   Genes: HPAKL86_04055

7. hydrogen-carbonate:L-glutamine amido-ligase (ADP-forming, carbamate-phosphorylating) (MNXR33037_i), EC 6.3.5.5
   H2O + 2 ATP + L-glutamine zwitterion + bicarbonate <-> 2 H(+) + carbamoyl phosphate(2-) + 2 ADP + L-glutamate + phosphate  (intracellular)
   Genes: HPAKL86_01245 or HPAKL86_04620

8. UTP:L-glutamine amido-ligase (ADP-forming) (MNXR32700_i), EC 6.3.4.2
   2 H(+) + CTP(3-) + ADP + L-glutamate + phosphate <-> UTP (3-) + H2O + ATP + L-glutamine zwitterion  (intracellular)
   Genes: HPAKL86_03565

9. UTP:RNA uridylyltransferase (MNXR59158_i), EC 2.7.7.48, 2.7.7.52, 2.7.7.6
   diphosphate(3-) + A 3'-phosphopolynucleotide <-> UTP (3-) + A 3'-phosphopolynucleotide  (intracellular)
   Genes: HPAKL86_01020 or HPAKL86_01360 or HPAKL86_05110

10. polyribonucleotide:phosphate uridylyltransferase (MNXR59153_i), EC 2.7.7.8
   UDP + A 3'-phosphopolynucleotide <-> A 3'-phosphopolynucleotide + phosphate  (intracellular)
   Genes: HPAKL86_01300

11. CTP:RNA cytidylyltransferase (DNA-directed) (MNXR59157_i), EC 2.7.7.48, 2.7.7.6
   A 3'-phosphopolynucleotide + CTP(3-) <-> diphosphate(3-) + A 3'-phosphopolynucleotide  (intracellular)
   Genes: HPAKL86_01020 or HPAKL86_01360 or HPAKL86_05110

12. polyribonucleotide:phosphate cytidylyltransferase (MNXR59155_i), EC 2.7.7.8
   CDP + A 3'-phosphopolynucleotide <-> A 3'-phosphopolynucleotide + phosphate  (intracellular)
   Genes: HPAKL86_01300

13. Orotidine-5'-phosphate:diphosphate phospho-alpha-D-ribosyl-transferase (MNXR55810_i), EC 2.4.2.10
   orotate + 5-phosphoribosyl diphosphate <-> diphosphate(3-) + orotidine 5'-phosphate(3-)  (intracellular)
   Genes: HPAKL86_06680

14. Deoxycytidine triphosphate:DNA deoxynucleotidyltransferase (DNA-directed) (MNXR14584_i), EC 2.7.7.7
   diphosphate(3-) + DNA <-> dCTP(3-) + DNA  (intracellular)
   Genes: HPAKL86_00345 or HPAKL86_00845 or HPAKL86_01210 or HPAKL86_03200 or HPAKL86_03695 or HPAKL86_04135 or HPAKL86_06630 or HPAKL86_07005

15. ATP:dCDP phosphotransferase (MNXR55764_i), EC 2.7.4.6
   H(+) + ATP + dCDP <-> dCTP(3-) + ADP  (intracellular)
   Genes: HPAKL86_05985

16. dCTP aminohydrolase (MNXR1475_i), EC 3.5.4.13, 3.5.4.14
   H(+) + H2O + dCTP(3-) <-> NH4(+) + dUTP(3-)  (intracellular)
   Genes: HPAKL86_05510

17. dUTP nucleotidohydrolase (MNXR1816_i), EC 3.6.1.19, 3.6.1.23
   H2O + dUTP(3-) <-> H(+) + diphosphate(3-) + dUMP  (intracellular)
   Genes: HPAKL86_02730

18. 5,10-methylenetetrahydrofolate,NADPH:dUMP C-methyltransferase (MNXR16754_i), EC 2.1.1.148
   H(+) + (6R)-5,10-methylenetetrahydrofolate + dUMP + NADPH <-> dTMP + NADP(+) + (6S)-5,6,7,8-tetrahydrofolate  (intracellular)
   Genes: HPAKL86_00215

19. ATP:dTMP phosphotransferase (MNXR55303_i), EC 2.7.4.12, 2.7.4.9
   dTDP + ADP <-> dTMP + ATP  (intracellular)
   Genes: HPAKL86_00570

20. Thymidylate 5'-phosphohydrolase (MNXR3878_i), EC 3.1.3.35, 3.1.3.5
   H2O + dTMP <-> thymidine + phosphate  (intracellular)
   Genes: HPAKL86_03395

21. NADPH:oxidized-thioredoxin oxidoreductase (MNXR5117_i), EC 1.6.4.5, 1.8.1.9
   H(+) + thioredoxin disulfide + NADPH <-> thioredoxin + NADP(+)  (intracellular)
   Genes: HPAKL86_02280 or HPAKL86_04490

22. 2'-Deoxyuridine 5'-diphosphate:oxidized-thioredoxin 2'-oxidoreductase (MNXR55892_i), EC 1.17.4.1
   thioredoxin + UDP <-> thioredoxin disulfide + H2O + dUDP  (intracellular)
   Genes: HPAKL86_04345 or HPAKL86_05800

23. ATP:dUDP phosphotransferase (MNXR55763_i), EC 2.7.4.6
   H(+) + ATP + dUDP <-> dUTP(3-) + ADP  (intracellular)
   Genes: HPAKL86_05985

24. ATP:dUMP phosphotransferase (MNXR56041_i), EC 2.7.4.14, 2.7.4.22, 2.7.4.25, 2.7.4.4, 2.7.4.9, 2.7.4.-
   dUDP + ADP <-> dUMP + ATP  (intracellular)
   Genes: HPAKL86_00570

25. 2'-Deoxycytidine diphosphate:oxidized-thioredoxin 2'-oxidoreductase (MNXR55890_i), EC 1.17.4.1
   thioredoxin + CDP <-> thioredoxin disulfide + H2O + dCDP  (intracellular)
   Genes: HPAKL86_04345 or HPAKL86_05800

26. deoxythymidine triphosphate:DNA deoxynucleotidyltransferase (DNA-directed) (MNXR14585_i), EC 2.7.7.7
   diphosphate(3-) + DNA <-> dTTP(3-) + DNA  (intracellular)
   Genes: HPAKL86_00345 or HPAKL86_00845 or HPAKL86_01210 or HPAKL86_03200 or HPAKL86_03695 or HPAKL86_04135 or HPAKL86_06630 or HPAKL86_07005

27. ATP:dTDP phosphotransferase (MNXR55761_i), EC 2.7.4.6
   H(+) + dTDP + ATP <-> dTTP(3-) + ADP  (intracellular)
   Genes: HPAKL86_05985

28. CTP aminohydrolase (MNXR1476_i), EC 3.5.4.13
   H(+) + H2O + CTP(3-) <-> UTP (3-) + NH4(+)  (intracellular)
   Genes: HPAKL86_05510

29. UTP:ammonia ligase (ADP-forming) (MNXR1317_i), EC 6.3.4.2
   2 H(+) + CTP(3-) + ADP + phosphate <-> UTP (3-) + NH4(+) + ATP  (intracellular)
   Genes: HPAKL86_03565

30. ATP:UDP phosphotransferase (MNXR55759_i), EC 2.7.4.6
   H(+) + UDP + ATP <-> UTP (3-) + ADP  (intracellular)
   Genes: HPAKL86_05985

31. (S)-dihydroorotate:quinone oxidoreductase (MNXR59294_i), EC 1.3.5.2
   orotate + a quinol <-> a quinone + (S)-dihydroorotate  (intracellular)
   Genes: HPAKL86_03255

32. (S)-dihydroorotate:NAD+ oxidoreductase (MNXR5700_i), EC 1.3.1.14, 1.3.3.2, 1.3.99.11
   H(+) + NADH(2-) + orotate <-> (S)-dihydroorotate + NAD(+)  (intracellular)
   Genes: HPAKL86_03255

33. ATP:CDP phosphotransferase (MNXR55760_i), EC 2.7.4.3, 2.7.4.6
   H(+) + CDP + ATP <-> CTP(3-) + ADP  (intracellular)
   Genes: HPAKL86_05985

34. Cytidine-5'-monophosphate phosphohydrolase (MNXR3877_i), EC 3.1.3.1, 3.1.3.2, 3.1.3.5
   H2O + CMP <-> cytidine + phosphate  (intracellular)
   Genes: HPAKL86_03395

35. 2'-Deoxycytidine 5'-monophosphate phosphohydrolase (MNXR3876_i), EC 3.1.3.-, 3.1.3.5
   H2O + dCMP(2-) <-> 2'-deoxycytidine + phosphate  (intracellular)
   Genes: HPAKL86_03395

36. deoxyuridine:orthophosphate 2-deoxy-D-ribosyltransferase (MNXR1813_i), EC 2.4.2.1, 2.4.2.2, 2.4.2.23, 2.4.2.4
   2'-deoxyuridine + phosphate <-> uracil + 2-deoxy-alpha-D-ribose 1-phosphate(2-)  (intracellular)
   Genes: HPAKL86_05905

37. 2',3'-Cyclic UMP 3'-nucleotidohydrolase (MNXR34_i), EC 3.1.4.16
   H2O + 2',3'-cyclic UMP <-> H(+) + 3'-UMP  (intracellular)
   Genes: HPAKL86_01815

38. 2',3'-Cyclic CMP 3'-nucleotidohydrolase (MNXR35_i), EC 3.1.4.16
   H2O + 2',3'-cyclic CMP <-> H(+) + 3'-CMP  (intracellular)
   Genes: HPAKL86_01815

Genes: HPAKL86_04345, HPAKL86_05800, HPAKL86_05115, HPAKL86_00215, HPAKL86_01245, HPAKL86_04620, HPAKL86_04055, HPAKL86_01965, HPAKL86_02560, HPAKL86_03255, HPAKL86_06680, HPAKL86_01300, HPAKL86_01020, HPAKL86_01360, HPAKL86_05110, HPAKL86_05985, HPAKL86_05510, HPAKL86_03565, HPAKL86_03395, HPAKL86_02280, HPAKL86_04490, HPAKL86_00345, HPAKL86_00845, HPAKL86_01210, HPAKL86_03200, HPAKL86_03695, HPAKL86_04135, HPAKL86_06630, HPAKL86_07005, HPAKL86_02730, HPAKL86_00570, HPAKL86_05905, HPAKL86_00025, HPAKL86_01815